NP_bin_50_pep (JianfengLiu1/Biohydrogen_GEMs_iMeta): Aromatic Compounds Degradation, Nicotinic acid pathway
Organism: an organism or community that the file does not name
6 reactions.
The model file names no subsystems; reactions are grouped by the subsystem or pathway that their identifiers have in BiGG, VMH, KEGG or MetaCyc, so a group may be only a fragment of its pathway.

1. Nicotinic acid 6 Hydroxylase (NACHY)
   Nicotinate + 0.5 O2 => 6-Hydroxynicotinate  (cytosol)

2. 6 hydroxynicotinic acid monooxygenase (6HNACMO), EC 1.14.13.114
   6-Hydroxynicotinate + 2 H+ + NADH + O2 => CO2 + 2,5-Dihydroxypyridine + H2O + NAD+  (cytosol)

3. 2 5 dihydroxypyridine dioxygenase (PYRDOX), EC 1.13.11.9
   2,5-Dihydroxypyridine + O2 => H+ + N-Formyl maleamic acid  (cytosol)

4. N Formyl maleate deformylase (NFMLDF), EC 3.5.1.106
   H2O + N-Formyl maleamic acid => Formate + H+ + Maleamate  (cytosol)

5. Pyrazinamidase (PYRZAM), EC 3.5.1.107
   H2O + Maleamate => Maleate + Ammonium  (cytosol)

6. Maleate cis trans isomerase (MALEI), EC 5.2.1.1
   Maleate <=> Fumarate  (cytosol)